Glycine, serine and threonine metabolism in Propionibacterium acnes 6609
Subsystem of Path2Models BMID000000142057, a genome-scale metabolic model of Propionibacterium acnes 6609. It holds 22 reactions and 25 genes.
The model assigns no subsystems; reactions are grouped by the KEGG pathway of their KEGG reaction, so a group may be only a fragment of its pathway. Arrows are two-way because the pipeline did not curate directions.

1. L-Arginine:glycine amidinotransferase (MNXR2742_i), EC 2.1.4.1
   L-ornithinium(1+) + guanidinoacetic acid zwitterion <=> glycine + L-argininium(1+)  (intracellular)
   Genes: TIB1ST10_03265
   KEGG R00565

2. 5,10-Methylenetetrahydrofolate:glycine hydroxymethyltransferase (MNXR2619_i), EC 2.1.2.1
   (6R)-5,10-methylenetetrahydrofolate + H2O + glycine <=> L-serine + (6S)-5,6,7,8-tetrahydrofolate  (intracellular)
   Genes: TIB1ST10_01890 or TIB1ST10_03850
   KEGG R00945

3. O-phospho-L-serine phosphohydrolase (MNXR4486_i), EC 3.1.3.2, 3.1.3.26, 3.1.3.3, 3.1.3.8
   H2O + O-phospho-L-serine <=> L-serine + phosphate  (intracellular)
   Genes: TIB1ST10_10425
   KEGG R00582

4. L-serine ammonia-lyase (MNXR4812_i), EC 4.2.1.13, 4.3.1.15, 4.3.1.17, 4.3.1.19
   NH4(+) + pyruvate <=> L-serine  (intracellular)
   Genes: TIB1ST10_02030
   KEGG R00220

5. L-serine hydro-lyase [adding 1-C-(indol-3-yl)glycerol 3-phosphate; L-tryptophan and glyceraldehyde-3-phosphate-forming] (MNXR5139_i), EC 4.2.1.20
   H2O + D-glyceraldehyde 3-phosphate + L-tryptophan zwitterion <=> L-serine + (1S,2R)-1-C-(indol-3-yl)glycerol 3-phosphate(2-)  (intracellular)
   Genes: TIB1ST10_05805 or TIB1ST10_05810
   KEGG R02722

6. L-Serine:glyoxylate aminotransferase (MNXR5465_i), EC 2.6.1.45
   L-serine + glyoxylate <=> glycine + 3-hydroxypyruvate  (intracellular)
   Genes: TIB1ST10_01890
   KEGG R00588

7. Acetyl-CoA:glycine C-acetyltransferase (MNXR2743_i), EC 2.3.1.29, 2.3.1.37
   H(+) + CoA + L-2-amino-3-oxobutanoate <=> acetyl-CoA(4-) + glycine  (intracellular)
   Genes: TIB1ST10_02060
   KEGG R00371

8. glycine:lipoylprotein oxidoreductase (decarboxylating and acceptor-aminomethylating) (MNXR55549_i), EC 1.4.4.2
   CO(2) + S(8)-aminomethyldihydrolipoylprotein <=> glycine + lipoylprotein  (intracellular)
   Genes: TIB1ST10_03840
   KEGG R03425

9. dihydrolipoylprotein:NAD+ oxidoreductase (MNXR2572_i), EC 1.8.1.4
   H(+) + NADH(2-) + lipoylprotein <=> dihydrolipoylprotein + NAD(+)  (intracellular)
   Genes: TIB1ST10_06295 or TIB1ST10_08850
   KEGG R03815

10. S-aminomethyldihydrolipoylprotein:(6S)-tetrahydrofolate aminomethyltransferase (ammonia-forming) (MNXR55550_i), EC 2.1.2.10
   NH4(+) + dihydrolipoylprotein + (6R)-5,10-methylenetetrahydrofolate <=> (6S)-5,6,7,8-tetrahydrofolate + S(8)-aminomethyldihydrolipoylprotein  (intracellular)
   Genes: TIB1ST10_03850 or TIB1ST10_01890
   KEGG R04125

11. 3-Phospho-D-glycerate:NAD+ 2-oxidoreductase (MNXR4184_i), EC 1.1.1.95
   H(+) + NADH(2-) + 3-phospho-hydroxypyruvate <=> 3-phospho-D-glycerate + NAD(+)  (intracellular)
   Genes: TIB1ST10_06520
   KEGG R01513

12. 2-Phospho-D-glycerate 2,3-phosphomutase (MNXR4195_i), EC 5.4.2.1, 5.4.2.4
   3-phospho-D-glycerate <=> 2-phospho-D-glycerate  (intracellular)
   Genes: TIB1ST10_01865 or TIB1ST10_02125 or TIB1ST10_04180 or TIB1ST10_04325
   KEGG R01518

13. ATP:(R)-glycerate 3-phosphotransferase (MNXR2756_i), EC 2.7.1.31
   H(+) + 3-phospho-D-glycerate + ADP <=> D-glycerate + ATP  (intracellular)
   Genes: TIB1ST10_11710
   KEGG R01514

14. L-threonine:NAD+ oxidoreductase (MNXR5057_i), EC 1.1.1.103
   2 H(+) + NADH(2-) + L-2-amino-3-oxobutanoate <=> L-threonine zwitterion + NAD(+)  (intracellular)
   Genes: TIB1ST10_02055
   KEGG R01465

15. L-Homoserine:NAD+ oxidoreductase (MNXR3044_i), EC 1.1.1.3
   H(+) + NADH(2-) + L-aspartate 4-semialdehyde <=> L-homoserine zwitterion + NAD(+)  (intracellular)
   Genes: TIB1ST10_06445
   KEGG R01773

16. ATP:L-homoserine O-phosphotransferase (MNXR3047_i), EC 2.7.1.39
   H(+) + O-phosphonato-L-homoserine(2-) + ADP <=> ATP + L-homoserine zwitterion  (intracellular)
   Genes: TIB1ST10_06435
   KEGG R01771

17. L-homoserine:NADP+ oxidoreductase (MNXR3045_i), EC 1.1.1.3
   H(+) + L-aspartate 4-semialdehyde + NADPH <=> L-homoserine zwitterion + NADP(+)  (intracellular)
   Genes: TIB1ST10_06445
   KEGG R01775

18. L-Aspartate-4-semialdehyde:NADP+ oxidoreductase (phosphorylating) (MNXR832_i), EC 1.2.1.11
   H(+) + 4-phosphonato-L-aspartic acid(2-) + NADPH <=> L-aspartate 4-semialdehyde + NADP(+) + phosphate  (intracellular)
   Genes: TIB1ST10_01635
   KEGG R02291

19. O-phospho-L-homoserine phosphate-lyase (adding water;L-threonine-forming) (MNXR5064_i), EC 4.2.3.1, 4.2.99.2
   O-phosphonato-L-homoserine(2-) + H2O <=> L-threonine zwitterion + phosphate  (intracellular)
   Genes: TIB1ST10_06440
   KEGG R01466

20. ATP:L-aspartate 4-phosphotransferase (MNXR861_i), EC 2.7.2.4
   ATP + L-aspartate(1-) <=> 4-phosphonato-L-aspartic acid(2-) + ADP  (intracellular)
   Genes: TIB1ST10_10925
   KEGG R00480

21. 3-Phosphoserine:2-oxoglutarate aminotransferase (MNXR32268_i), EC 2.6.1.52
   2-oxoglutarate + O-phospho-L-serine <=> 3-phospho-hydroxypyruvate + L-glutamate  (intracellular)
   Genes: TIB1ST10_02475
   KEGG R04173

22. aminoacetone:oxygen oxidoreductase(deaminating) (MNXR314_i), EC 1.4.3.21, 1.4.3.4
   NH4(+) + hydrogen peroxide + methylglyoxal <=> ammonioacetone + H2O + dioxygen  (intracellular)
   Genes: TIB1ST10_01305
   KEGG R02529

Genes: TIB1ST10_01865, TIB1ST10_02125, TIB1ST10_04180, TIB1ST10_04325, TIB1ST10_11710, TIB1ST10_06520, TIB1ST10_03265, TIB1ST10_10925, TIB1ST10_02475, TIB1ST10_10425, TIB1ST10_01890, TIB1ST10_03850, TIB1ST10_06440, TIB1ST10_02055, TIB1ST10_02060, TIB1ST10_01635, TIB1ST10_02030, TIB1ST10_06435, TIB1ST10_03840, TIB1ST10_06445, TIB1ST10_01305, TIB1ST10_06295, TIB1ST10_08850, TIB1ST10_05805, TIB1ST10_05810